formaldehyde assimilation I (serine pathway) in an organism or community that the file does not name
Subsystem of GCA_003269275.1 (dienerlab/2026_strain_course), a genome-scale metabolic model of an organism or community that the file does not name. It holds 9 reactions and 4 genes.

1. 2-phospho-D-glycerate hydro-lyase (phosphoenolpyruvate-forming) (rxn00459_c0), EC 4.2.1.11
   2-Phospho-D-glycerate ⇌ H2O + Phosphoenolpyruvate  (cytosol)
   Genes: QLTS01000004_1_9

2. D-Glycerate:NAD+ 2-oxidoreductase (rxn01011_c0), EC 1.1.1.29
   NAD + Glycerate ⇌ H+ + NADH + Hydroxypyruvate  (cytosol)
   Genes: QLTS01000001_1_681

3. D-Glycerate:NADP+ 2-oxidoreductase (rxn01013_c0), EC 1.1.1.81
   NADP + Glycerate ⇌ H+ + NADPH + Hydroxypyruvate  (cytosol)
   Genes: QLTS01000001_1_681

4. 2-Phospho-D-glycerate 2,3-phosphomutase (rxn01106_c0), EC 5.4.2.12
   2-Phospho-D-glycerate ⇌ 3-Phosphoglycerate  (cytosol)
   Genes: QLTS01000004_1_8

5. 3-phospho-D-glycerate 1,2-phosphomutase (rxn01216_c0), EC 5.4.2.11
   H+ + 1,3-Bisphospho-D-glycerate → DPG  (cytosol)

6. 2,3-bisphospho-D-glycerate 2-phosphohydrolase (rxn01104_c0), EC 5.4.2.11
   H2O + DPG → Phosphate + 2 H+ + 3-Phosphoglycerate  (cytosol)

7. 3-Phospho-D-erythronate hydro-lyase (rxn02936_c0), EC 4.2.1.11
   3-Phospho-D-erythronate ⇌ H2O + Phosphoenol-4-deoxy-3-tetrulosonate  (cytosol)
   Genes: QLTS01000004_1_9

8. 5,10-Methylenetetrahydrofolate:glycine hydroxymethyltransferase (rxn00692_c0), EC 2.1.2.1
   H2O + Glycine + 5-10-Methylenetetrahydrofolate ⇌ L-Serine + Tetrahydrofolate  (cytosol)
   Genes: QLTS01000005_1_100

9. 5,10-methylenetetrahydromethanopterin:glycine hydroxymethyltransferase (rxn15964_c0), EC 2.1.2.1
   L-Serine + H4MPT → H2O + Glycine + 5,10-Methylenetetrahydromethanopterin  (cytosol)
   Genes: QLTS01000005_1_100 Closed in the default model.

Genes: QLTS01000004_1_9, QLTS01000005_1_100, QLTS01000001_1_681, QLTS01000004_1_8